Cofactor and Prosthetic Group Biosynthesis in Saccharomyces cerevisiae S288C
Subsystem of The Consensus Genome-Scale Metabolic Model of Yeast (kaistsystemsbiology/MEResource), a genome-scale metabolic model of Saccharomyces cerevisiae S288C. It holds 60 reactions and 58 genes.
The model file names no subsystems; reactions are grouped by the subsystem or pathway that their identifiers have in BiGG, VMH, KEGG or MetaCyc, so a group may be only a fragment of its pathway.

1. 2-dehydropantoate 2-reductase (DPR), EC 1.1.1.169
   2-dehydropantoate + H+ + NADPH → (R)-pantoate + NADP(+)  (cytoplasm)
   Genes: PAN5 [YHR063C]

2. pantothenate synthase (PANTS), EC 6.3.2.1
   (R)-pantoate + ATP + beta-alanine → (R)-pantothenate + AMP + diphosphate + H+  (cytoplasm)
   Genes: PAN6 [YIL145C]

3. pantothenate kinase (PNTK), EC 2.7.1.33
   (R)-pantothenate + ATP → (R)-4'-phosphopantothenic acid + ADP + H+  (cytoplasm)
   Genes: CAB1 [YDR531W]

4. phosphopantothenate-cysteine ligase (PPNCL2), EC 6.3.2.5
   (R)-4'-phosphopantothenic acid + CTP + L-cysteine → CMP + diphosphate + H+ + N-[(R)-4-phosphonopantothenoyl]-L-cysteine  (cytoplasm)
   Genes: CAB2 [YIL083C]

5. phosphopantothenoylcysteine decarboxylase (PPCDC), EC 4.1.1.36
   H+ + N-[(R)-4-phosphonopantothenoyl]-L-cysteine → CO2 + pantetheine 4'-phosphate  (cytoplasm)
   Genes: (CAB3 [YKL088W] and SIS2 [YKR072C] and VHS3 [YOR054C]) or (CAB3 [YKL088W] and SIS2 [YKR072C]) or (CAB3 [YKL088W] and VHS3 [YOR054C]) or CAB3 [YKL088W]

6. pantetheine-phosphate adenylyltransferase (PTPATi), EC 2.7.7.3
   ATP + H+ + pantetheine 4'-phosphate → 3'-dephospho-CoA + diphosphate  (cytoplasm)
   Genes: CAB4 [YGR277C]
   Evidence: PMID 19266201

7. dephospho-CoA kinase (DPCOAK), EC 2.7.1.24
   3'-dephospho-CoA + ATP → ADP + CoA + H+  (cytoplasm)

8. 3,4-dihydroxy-2-butanone-4-phosphate synthase (DB4PS), EC 4.1.99.12
   D-ribulose 5-phosphate → 2-hydroxy-3-oxobutyl phosphate + formate + H+  (cytoplasm)
   Genes: RIB3 [YDR487C]
   Evidence: PMID 12595523

9. riboflavin synthase (RBFSa), EC 2.5.1.78
   2-hydroxy-3-oxobutyl phosphate + 5-amino-6-(D-ribitylamino)uracil → 6,7-dimethyl-8-(1-D-ribityl)lumazine + H+ + 2 H2O + phosphate  (cytoplasm)
   Genes: RIB4 [YOL143C]

10. riboflavin synthase (RBFSb), EC 2.5.1.9
   2 6,7-dimethyl-8-(1-D-ribityl)lumazine + H+ → 5-amino-6-(D-ribitylamino)uracil + riboflavin  (cytoplasm)
   Genes: RIB5 [YBR256C]

11. riboflavin kinase (RBFK), EC 2.7.1.26
   ATP + riboflavin → ADP + FMN + H+  (cytoplasm)
   Genes: FMN1 [YDR236C]

12. FMN adenylyltransferase (FMNAT), EC 2.7.7.2
   ATP + FMN + H+ → diphosphate + FAD  (cytoplasm)
   Genes: FAD1 [YDL045C]

13. FMN reductase (FMNRx), EC 1.5.1.39
   FMN + 2 H+ + NADH → FMNH2 + NAD  (cytoplasm)
   Genes: LOT6 [YLR011W]
   Evidence: PMID 15184374

14. FMN reductase (FMNRx2), EC 1.5.1.39
   FMN + 2 H+ + NADPH → FMNH2 + NADP(+)  (cytoplasm)
   Genes: LOT6 [YLR011W]
   Evidence: PMID 15184374

15. 4-amino-4-deoxychorismate synthase (ADCS), EC 2.6.1.85
   chorismate + L-glutamine → 4-amino-4-deoxychorismate + L-glutamate  (cytoplasm)
   Genes: ABZ1 [YNR033W]

16. 4-aminobenzoate synthase (ADCL), EC 4.1.3.38
   4-amino-4-deoxychorismate → 4-aminobenzoate + H+ + pyruvate  (cytoplasm)
   Genes: ABZ2 [YMR289W]

17. dihydrofolate synthase (DHFS), EC 6.3.2.12
   7,8-dihydropteroate + ATP + L-glutamate → ADP + dihydrofolic acid + H+ + phosphate  (cytoplasm)
   Genes: FOL3 [YMR113W]
   Evidence: PMID 11731153

18. dihydrofolate reductase (DHFR), EC 1.5.1.3
   dihydrofolic acid + H+ + NADPH → NADP(+) + THF  (cytoplasm)
   Genes: DFR1 [YOR236W]

19. gamma-glutamylcysteine synthetase (GLUCYS), EC 6.3.2.2
   ATP + L-cysteine + L-glutamate → ADP + H+ + L-gamma-glutamyl-L-cysteine + phosphate  (cytoplasm)
   Genes: GSH1 [YJL101C]

20. glutathione synthetase (GTHS), EC 6.3.2.3
   ATP + L-gamma-glutamyl-L-cysteine + L-glycine → ADP + glutathione + H+ + phosphate  (cytoplasm)
   Genes: GSH2 [YOL049W]

21. glutamyl-tRNA synthetase (GLUTRS), EC 6.1.1.17
   ATP + L-glutamate + tRNA(Glu) → AMP + diphosphate + Glu-tRNA(Glu)  (cytoplasm)
   Genes: GUS1 [YGL245W]

22. D-ribulose 5-phosphate,D-glyceraldehyde 3-phosphate pyridoxal 5-phosphate-lyase (PYDXS), EC 4.3.3.6, 3.5.1.2
   D-ribulose 5-phosphate + glyceraldehyde 3-phosphate + L-glutamine ⇌ H+ + 3 H2O + L-glutamate + phosphate + pyridoxal 5'-phosphate  (cytoplasm)
   Genes: SNZ3 [YFL059W] or SNZ2 [YNL333W]

23. 4-hydroxy-L-threonine synthase (4HTHRS), EC 4.2.3.1
   4-(phosphonooxy)-L-threonine + H2O → 4-hydroxy-L-threonine + phosphate  (cytoplasm)
   Genes: THR4 [YCR053W]
   Evidence: PMID 8082795

24. adenosylmethionine-8-amino-7-oxononanoate transaminase (AMAOTr), EC 2.6.1.62
   8-amino-7-oxononanoate + S-adenosyl-L-methionine ⇌ 7,8-diaminononanoate + S-adenosyl-4-methylthio-2-oxobutanoate  (cytoplasm)
   Genes: BIO3 [YNR058W]

25. dethiobiotin synthase (DBTS), EC 6.3.3.3
   7,8-diaminononanoate + ATP + CO2 ⇌ ADP + dethiobiotin + 3 H+ + phosphate  (cytoplasm)
   Genes: BIO4 [YNR057C]

26. glutathione oxidoreductase (GTHOr), EC 1.8.1.7
   glutathione disulfide + H+ + NADPH → 2 glutathione + NADP(+)  (cytoplasm)
   Genes: (GRX1 [YCL035C] and GLR1 [YPL091W]) or (GRX3 [YDR098C] and GLR1 [YPL091W]) or (GRX2 [YDR513W] and GLR1 [YPL091W]) or (GRX4 [YER174C] and GLR1 [YPL091W])

27. GTP cyclohydrolase I (GTPCI), EC 3.5.4.16
   GTP + H2O → 7,8-dihydroneopterin 3'-triphosphate + formate + H+  (cytoplasm)
   Genes: FOL2 [YGR267C]

28. dihydroneopterin triphosphate pyrophosphatase (DNTPPA), EC 3.6.1.67
   7,8-dihydroneopterin 3'-triphosphate + H2O → 7,8-dihydroneopterin 3'-phosphate + diphosphate + H+  (cytoplasm)

29. dihydroneopterin monophosphate dephosphorylase (DNMPPA), EC 3.6.-.-
   7,8-dihydroneopterin 3'-phosphate + H2O → 7,8-dihydroneopterin + phosphate  (cytoplasm)
   Genes: GET3 [YDL100C]

30. GTP cyclohydrolase II (GTPCII2), EC 3.5.4.25
   GTP + 3 H2O → 2,5-diamino-4-hydroxy-6-(5-phosphoribosylamino)pyrimidine + diphosphate + formate + 2 H+  (cytoplasm)
   Genes: RIB1 [YBL033C]

31. hydroxyethylthiazole kinase (HETZK), EC 2.5.1.3, 2.7.1.50
   5-(2-hydroxyethyl)-4-methylthiazole + ATP → 4-methyl-5-(2-phosphonooxyethyl)thiazole + ADP + H+  (cytoplasm)
   Genes: THI6 [YPL214C]

32. thiamine-phosphate diphosphorylase (TMPPP), EC 2.5.1.3, 2.7.1.50
   4-amino-2-methyl-5-diphosphomethylpyrimidine + 4-methyl-5-(2-phosphonooxyethyl)thiazole + H+ → diphosphate + TMP  (cytoplasm)
   Genes: THI6 [YPL214C]

33. thiamine-phosphate kinase (TMPK), EC 2.7.4.16
   ATP + TMP → ADP + TDP  (cytoplasm)

34. hydroxymethylpyrimidine kinase (ATP) (HMPK1), EC 2.7.1.49, 2.7.4.7
   4-amino-5-hydroxymethyl-2-methylpyrimidine + ATP → 4-amino-2-methyl-5-phosphomethylpyrimidine + ADP + H+  (cytoplasm)
   Genes: THI20 [YOL055C] or THI21 [YPL258C] or THI22 [YPR121W]

35. phosphomethylpyrimidine kinase (PMPK), EC 2.7.1.49, 2.7.4.7
   4-amino-2-methyl-5-phosphomethylpyrimidine + ATP → 4-amino-2-methyl-5-diphosphomethylpyrimidine + ADP  (cytoplasm)
   Genes: THI20 [YOL055C] or THI21 [YPL258C] or THI22 [YPR121W]
   Evidence: PMID 10383756

36. isopentenyl-diphosphate D-isomerase (IPDDI), EC 5.3.3.2
   isopentenyl diphosphate ⇌ prenyl diphosphate(3-)  (cytoplasm)
   Genes: IDI1 [YPL117C]

37. dimethylallyltranstransferase (DMATT), EC 2.5.1.1, 2.5.1.10
   isopentenyl diphosphate + prenyl diphosphate(3-) → diphosphate + geranyl diphosphate  (cytoplasm)
   Genes: ERG20 [YJL167W]

38. geranyltranstransferase (GRTT), EC 2.5.1.1, 2.5.1.10
   geranyl diphosphate + isopentenyl diphosphate → farnesyl diphosphate + diphosphate  (cytoplasm)
   Genes: ERG20 [YJL167W]

39. NAD kinase (NADK), EC 2.7.1.23, 2.7.1.86
   ATP + NAD → ADP + H+ + NADP(+)  (cytoplasm)
   Genes: YEF1 [YEL041W] or UTR1 [YJR049C]
   Evidence: PMID 15978040

40. nicotinamidase (NNAM), EC 3.5.1.19
   H2O + nicotinamide → ammonium + nicotinate  (cytoplasm)
   Genes: PNC1 [YGL037C]

41. nicotinate-nucleotide diphosphorylase (carboxylating) (NNDPR), EC 2.4.2.19
   2 H+ + PRPP + quinolinate → CO2 + diphosphate + nicotinic acid D-ribonucleotide  (cytoplasm)
   Genes: BNA6 [YFR047C]

42. porphobilinogen synthase (PPBNGS), EC 4.2.1.24
   2 5-aminolevulinate → H+ + 2 H2O + porphobilinogen  (cytoplasm)
   Genes: HEM2 [YGL040C]

43. hydroxymethylbilane synthase (HMBS), EC 2.5.1.61
   H2O + 4 porphobilinogen → 4 ammonium + preuroporphyrinogen  (cytoplasm)
   Genes: HEM3 [YDL205C]

44. uroporphyrinogen-III synthase (UPP3S), EC 4.2.1.75
   preuroporphyrinogen → H2O + uroporphyrinogen III  (cytoplasm)
   Genes: HEM4 [YOR278W]

45. uroporphyrinogen decarboxylase (uroporphyrinogen III) (UPPDC1), EC 4.1.1.37
   4 H+ + uroporphyrinogen III → 4 CO2 + coproporphyrinogen III  (cytoplasm)
   Genes: HEM12 [YDR047W]

46. coproporphyrinogen oxidase (O2 required) (CPPPGO), EC 1.3.3.3
   coproporphyrinogen III + 2 H+ + oxygen → 2 CO2 + 2 H2O + protoporphyrinogen  (cytoplasm)
   Genes: HEM13 [YDR044W]

47. uroporphyrinogen methyltransferase (UPP3MT), EC 2.1.1.107
   2 S-adenosyl-L-methionine + uroporphyrinogen III → H+ + precorrin-2 + 2 S-adenosyl-L-homocysteine  (cytoplasm)
   Genes: MET1 [YKR069W]

48. sirohydrochlorin dehydrogenase (SHCHD2), EC 1.3.1.76, 4.99.1.4
   NAD + precorrin-2 → 2 H+ + NADH + sirohydrochlorin  (cytoplasm)
   Genes: MET8 [YBR213W]
   Evidence: PMID 11980703

49. sirohydrochlorin ferrochetalase (SHCHF), EC 1.3.1.76, 4.99.1.4
   iron(2+) + sirohydrochlorin → 2 H+ + siroheme  (cytoplasm)
   Genes: MET8 [YBR213W]
   Evidence: PMID 11980703

50. ribosylnicotinamide kinase (RNMK), EC 2.7.1.173, 2.7.1.22
   ATP + nicotinamide riboside → ADP + H+ + NMN  (cytoplasm)
   Genes: NRK1 [YNL129W]
   Evidence: PMID 15137942

51. nicotinamide-nucleotide adenylyltransferase (NMNAT), EC 2.7.7.1, 2.7.7.18
   ATP + H+ + NMN → diphosphate + NAD  (cytoplasm)
   Genes: POF1 [YCL047C] or NMA1 [YLR328W]
   Evidence: PMID 15078171

52. S-formylglutathione hydralase (SFGTHi), EC 3.1.2.12
   H2O + S-formylglutathione → formate + glutathione + H+  (cytoplasm)
   Genes: YJL068C

53. pyridoxine kinase (PYDXNK), EC 2.7.1.35
   ATP + pyridoxine → ADP + H+ + pyridoxine 5'-phosphate  (cytoplasm)
   Genes: BUD16 [YEL029C]

54. pyridoxine 5'-phosphate oxidase (PDX5POi), EC 1.4.3.5
   oxygen + pyridoxine 5'-phosphate → hydrogen peroxide + pyridoxal 5'-phosphate  (cytoplasm)
   Genes: PDX3 [YBR035C]

55. chorismate pyruvate lyase (CHRPL), EC 4.1.3.40
   chorismate → 4-hydroxybenzoate + pyruvate  (cytoplasm)

56. pyridoxal kinase (PYDXK), EC 2.7.1.35
   ATP + pyridoxal → ADP + H+ + pyridoxal 5'-phosphate  (cytoplasm)
   Genes: BUD17 [YNR027W]

57. pyrimidine phosphatase (PMDPHT), EC 3.1.3.-, 3.1.3.104
   5-amino-6-(5-phosphoribitylamino)uracil + H2O → 5-amino-6-(D-ribitylamino)uracil + phosphate  (cytoplasm)

58. pyridoxamine 5'-phosphate oxidase (PYAM5PO), EC 1.4.3.5
   H2O + oxygen + pyridoxamine 5'-phosphate → ammonium + hydrogen peroxide + pyridoxal 5'-phosphate  (cytoplasm)
   Genes: PDX3 [YBR035C]

59. pyridoxamine kinase (PYDAMK), EC 2.7.1.35
   ATP + pyridoxamine → ADP + H+ + pyridoxamine 5'-phosphate  (cytoplasm)

60. pyridoxamine phosphatase (HYPOE), EC 3.1.3.74
   H2O + pyridoxamine 5'-phosphate → phosphate + pyridoxamine  (cytoplasm)

Genes: PAN5, RIB3, ABZ1, ABZ2, THR4, BIO3, HEM13, BIO4, DFR1, FOL3, GET3, ERG20, FAD1, LOT6, GSH1, GUS1, GRX1, GLR1, GRX3, GRX2, GRX4, GSH2, FOL2, RIB1, THI6, HEM3, THI20, THI21, THI22, IDI1, YEF1, UTR1, PNC1, POF1, NMA1, BNA6, CAB4, CAB1, PAN6, CAB2, CAB3, SIS2, VHS3, HEM2, PDX3, FMN1, RIB4, RIB5, NRK1, YJL068C, MET8, HEM12, MET1, HEM4, BUD16, BUD17, SNZ3, SNZ2